Peptidoglycan biosynthesis in Pseudomonas aeruginosa PAO1
Subsystem of KBase model GCF_000006765.1, a genome-scale metabolic model of Pseudomonas aeruginosa PAO1. It holds 7 reactions and 4 genes.
The model file names no subsystems; reactions are grouped by the subsystem or pathway that their identifiers have in BiGG, VMH, KEGG or MetaCyc, so a group may be only a fragment of its pathway.

reaction | equation | compartment | EC | gene rule | PMID
Undecaprenyl-diphosphate phosphohydrolase | H2O + Bactoprenyl diphosphate → Phosphate + 2 H+ + Undecaprenylphosphate | cytosol | 3.6.1.27 | bacA | -
UDPMurAc(oyl-L-Ala-D-gamma-Glu-L-Lys-D-Ala-D-Ala):undecaprenyl-phosphate phospho-N-acetylmuramoyl-pentapeptide-transferase | Undecaprenylphosphate + UDPMurAc(oyl-L-Ala-D-gamma-Glu-L-Lys-D-Ala-D-Ala) ⇌ UMP + MurAc(oyl-L-Ala-D-gamma-Glu-L-Lys-D-Ala-D-Ala)-diphospho- undecaprenol | cytosol | 2.7.8.13 | mraY | -
UDP-N-acetylmuramoyl-L-alanyl-gamma-D-glutamyl-meso-2,6-diaminopimeloyl-D-alanyl-D-alanine:undecaprenyl-phosphate phospho-N-acetylmuramoyl-pentapeptide-transferase | Undecaprenylphosphate + UDP-N-acetylmuramoyl-L-alanyl-D-glutamyl-6-carboxy-L-lysyl-D-alanyl- D-alanine ⇌ UMP + Undecaprenyl-diphospho-N-acetylmuramoyl-L-alanyl-D-glutamyl-meso-2-6-diaminopimeloyl-D-alanyl-D-alanine | cytosol | 2.7.8.13 | mraY | -
UDP-N-acetyl-D-glucosamine:undecaprenyl-diphospho-N-acetylmuramoyl-L-alanyl-gamma-D-glutamyl-meso-2,6-diaminopimeloyl-D-alanyl-D-alanine 4-beta-N-acetylglucosaminlytransferase | UDP-N-acetylglucosamine + Undecaprenyl-diphospho-N-acetylmuramoyl-L-alanyl-D-glutamyl-meso-2-6-diaminopimeloyl-D-alanyl-D-alanine ⇌ UDP + Undecaprenyl-diphospho-N-acetylmuramoyl--N-acetylglucosamine-L-ala-D-glu-meso-2-6-diaminopimeloyl-D-ala-D-ala | cytosol | 2.4.1.227 | murG | -
Undecaprenyl-diphospho-N-acetylmuramoyl-(N-acetylglucosamine)- | ATP + NH3 + Undecaprenyl-diphospho-N-acetylmuramoyl--N-acetylglucosamine-L-ala-D-glu-meso-2-6-diaminopimeloyl-D-ala-D-ala → ADP + Phosphate + H+ + Undecaprenyl-diphospho-N-acetylmuramoyl-(N-acetylglucosamine)-L-alanyl-D-glutaminyl-meso-2,6-diaminopimeloyl-D-alanyl-D-alanine | cytosol | 6.3.1.2 | glnA | -
UDP-N-acetyl-D-glucosamine:N-acetyl-alpha-D-muramyl(oyl-L-Ala-gamma-D-Glu-L-Lys-D-Ala-D-Ala)-diphosphoundecaprenol 4-beta-N-acetylglucosaminlytransferase | UDP-N-acetylglucosamine + MurAc(oyl-L-Ala-D-gamma-Glu-L-Lys-D-Ala-D-Ala)-diphospho- undecaprenol ⇌ UDP + Undecaprenyl-diphospho-N-acetylmuramoyl-(N-acetylglucosamine)-L-alanyl-gamma-D-glutamyl-L-lysyl-D-alanyl-D-alanine | cytosol | 2.4.1.227 | murG | -
Undecaprenyl-diphospho-N-acetylmuramoyl-(N-acetylglucosamine)-L-alanyl-gamma-D-glutamyl-L-lysyl-D-alanyl-D-alanine:ammonia ligase (ADP-forming) | ATP + NH3 + Undecaprenyl-diphospho-N-acetylmuramoyl-(N-acetylglucosamine)-L-alanyl-gamma-D-glutamyl-L-lysyl-D-alanyl-D-alanine → ADP + Phosphate + H+ + Undecaprenyl-diphospho-N-acetylmuramoyl-(N-acetylglucosamine)-L-alanyl-D-isoglutaminyl-L-lysyl-D-alanyl-D-alanine | cytosol | 6.3.5.- | glnA | -

Genes: murG, mraY, glnA, bacA